AGORA2 Lachnoanaerobaculum saburreum DSM 3986: Nucleotide salvage pathway
Organism: Lachnoanaerobaculum saburreum DSM 3986
4 reactions and 3 genes.
Reactions are grouped by the subsystem they have in other AGORA2 strains.

1. Adenine Phosphoribosyltransferase (ADPT), EC 2.4.2.7, 2.4.2.8
   Adenine + 5-Phospho-alpha-D-ribose 1-diphosphate → AMP + Diphosphate  (cytoplasm)
   Genes: HMPREF0381_RS05040

2. Guanine Phosphoribosyltransferase (GUAPRT), EC 2.4.2.22, 2.4.2.7, 2.4.2.8
   Guanine + 5-Phospho-alpha-D-ribose 1-diphosphate → GMP + Diphosphate  (cytoplasm)
   Genes: HMPREF0381_RS01445

3. Hypoxanthine Phosphoribosyltransferase (Hypoxanthine) (HXPRT), EC 2.4.2.8
   Hypoxanthine + 5-Phospho-alpha-D-ribose 1-diphosphate → IMP + Diphosphate  (cytoplasm)
   Genes: HMPREF0381_RS01445

4. uracil phosphoribosyltransferase (UPPRT), EC 2.4.2.9
   5-Phospho-alpha-D-ribose 1-diphosphate + uracil → Diphosphate + UMP  (cytoplasm)
   Genes: HMPREF0381_RS05625 and unknown gene

Genes: HMPREF0381_RS05040, HMPREF0381_RS01445, HMPREF0381_RS05625